# Cardiolipin Biosynthesis CL(a-13:0/i-18:0/a-13:0/a-21:0) (SMP0047213, PW048119)

Organism: Homo sapiens
Category: Disease

## Description
Cardiolipin (CL) is an important component of the inner mitochondrial membrane where it constitutes about 20% of the total lipid composition. It is essential for the optimal function of numerous enzymes that are involved in mitochondrial energy metabolism. (Wikipedia) Cardiolipin biosynthesis occurs mainly in the mitochondria, but there also exists an alternative synthesis route for CDP-diacylglycerol that takes place in the endoplasmic reticulum. This second route may supplement this pathway. All membrane-localized enzymes are coloured dark green in the image. First, dihydroxyacetone phosphate (or glycerone phosphate) from glycolysis is used by the cytosolic enzyme glycerol-3-phosphate dehydrogenase [NAD(+)] to synthesize sn-glycerol 3-phosphate. Second, the mitochondrial outer membrane enzyme glycerol-3-phosphate acyltransferase esterifies an acyl-group to the sn-1 position of sn-glycerol 3-phosphate to form 1-acyl-sn-glycerol 3-phosphate (lysophosphatidic acid or LPA). Third, the enzyme 1-acyl-sn-glycerol-3-phosphate acyltransferase converts LPA into phosphatidic acid (PA or 1,2-diacyl-sn-glycerol 3-phosphate) by esterifying an acyl-group to the sn-2 position of the glycerol backbone. PA is then transferred to the inner mitochondrial membrane to continue cardiolipin synthesis. Fourth, magnesium-dependent phosphatidate cytidylyltransferase catalyzes the conversion of PA into CDP-diacylglycerol. Fifth, CDP-diacylglycerol--glycerol-3-phosphate 3-phosphatidyltransferase synthesizes phosphatidylglycerophosphate (PGP). Sixth, phosphatidylglycerophosphatase and protein-tyrosine phosphatase dephosphorylates PGP to form phosphatidylglycerol (PG). Last, cardiolipin synthase catalyzes the synthesis of cardiolipin by transferring a phosphatidyl group from a second CDP-diacylglycerol to PG. It requires a divalent metal cation cofactor. Newly synthesized cardiolipins undergo remodeling, a process carried out by the enzyme tafazzin. A mutated tafazzin gene disrupts this post-synthetic remodeling and causes Barth syndrome (BTHS), an X-linked human disease (PMID: 16973164). BTHS patients seem to lack acyl specificity and consequently, many potential cardiolipin species can exist (PMID: 16226238).

## Proteins
Phosphatidate cytidylyltransferase 2 (CDS2, O95674); Cardiolipin synthase (CRLS1, Q9UJA2); CDP-diacylglycerol--glycerol-3-phosphate 3-phosphatidyltransferase, mitochondrial (PGS1, Q32NB8); Glycerol-3-phosphate acyltransferase 1, mitochondrial (GPAM, Q9HCL2); Glycerol-3-phosphate dehydrogenase [NAD(+)], cytoplasmic (GPD1, P21695); Phosphatidylglycerophosphatase and protein-tyrosine phosphatase 1 (PTPMT1, Q8WUK0); 1-acyl-sn-glycerol-3-phosphate acyltransferase epsilon (AGPAT5, Q9NUQ2)

## Metabolites
Anteisotridecanoyl-CoA; CDP-DG(a-13:0/a-21:0); CDP-DG(a-13:0/i-18:0); CL(a-13:0/i-18:0/a-13:0/a-21:0); Coenzyme A; Cytidine monophosphate; Cytidine triphosphate; Dihydroxyacetone phosphate; Glycerol 3-phosphate; Hydrogen Ion; Isooctadecanoyl-CoA; LPA(a-13:0/0:0); NAD; NADH; PA(a-13:0/i-18:0); PG(a-13:0/i-18:0); PGP(a-13:0/i-18:0); Phosphate; Pyrophosphate; Water

## Reactions
1. NADH + Dihydroxyacetone phosphate + Hydrogen Ion => NAD + Glycerol 3-phosphate; catalysed by Glycerol-3-phosphate dehydrogenase [NAD(+)], cytoplasmic (GPD1)
2. Anteisotridecanoyl-CoA + Glycerol 3-phosphate => Coenzyme A + LPA(a-13:0/0:0); catalysed by Glycerol-3-phosphate acyltransferase 1, mitochondrial (GPAM)
3. Isooctadecanoyl-CoA + LPA(a-13:0/0:0) => Coenzyme A + PA(a-13:0/i-18:0); catalysed by 1-acyl-sn-glycerol-3-phosphate acyltransferase epsilon (AGPAT5)
4. Cytidine triphosphate + PA(a-13:0/i-18:0) => CDP-DG(a-13:0/i-18:0) + Pyrophosphate; catalysed by Phosphatidate cytidylyltransferase 2 (CDS2); EC 2.7.7.41
5. CDP-DG(a-13:0/i-18:0) + Glycerol 3-phosphate => Cytidine monophosphate + PGP(a-13:0/i-18:0); catalysed by CDP-diacylglycerol--glycerol-3-phosphate 3-phosphatidyltransferase, mitochondrial (PGS1); EC 2.7.8.5
6. Water + PGP(a-13:0/i-18:0) => PG(a-13:0/i-18:0) + Phosphate; catalysed by Phosphatidylglycerophosphatase and protein-tyrosine phosphatase 1 (PTPMT1)
7. PG(a-13:0/i-18:0) + CDP-DG(a-13:0/a-21:0) => Cytidine monophosphate + CL(a-13:0/i-18:0/a-13:0/a-21:0); catalysed by Cardiolipin synthase (CRLS1)

## Linked pathways
Glycolysis via Dihydroxyacetone phosphate

## References
PMID 16678169, PMID 21173190, PMID 22409430, PMID 18238778, PMID 16460752, PMID 24549054, PMID 7772607, PMID 14702039, PMID 17974005